Citrate cycle (TCA cycle) - Staphylococcus aureus subsp. aureus VC40
KEGG pathway suv00020
Organism: Staphylococcus aureus subsp. aureus VC40 (Prokaryotes > Bacteria > Bacilli > Staphylococcus)
The steps and any description are KEGG's general ones. This genome's genes are matched to them by orthology.
Class: Metabolism > Carbohydrate metabolism

The citrate cycle (TCA cycle, Krebs cycle) is an important aerobic pathway for the final steps of the oxidation of carbohydrates and fatty acids. The cycle starts with acetyl-CoA, the activated form of acetate, derived from glycolysis and pyruvate oxidation for carbohydrates and from beta oxidation of fatty acids. The two-carbon acetyl group in acetyl-CoA is transferred to the four-carbon compound of oxaloacetate to form the six-carbon compound of citrate. In a series of reactions two carbons in citrate are oxidized to CO2 and the reaction pathway supplies NADH for use in the oxidative phosphorylation and other metabolic processes. The pathway also supplies important precursor metabolites including 2-oxoglutarate. At the end of the cycle the remaining four-carbon part is transformed back to oxaloacetate. According to the genome sequence data, many organisms seem to lack genes for the full cycle, but contain genes for specific segments.

Citrate cycle (TCA cycle, Krebs cycle) (module M00009, complete in this genome):
1) Acetyl-CoA + Oxaloacetate <=> Citrate. Citrate + CoA <=> Acetyl-CoA + H2O + Oxaloacetate (R00351, EC 2.3.3.5). Catalysed by 2-methylcitrate synthase: SAVC_07680.
2) Citrate <=> Isocitrate. Citrate <=> cis-Aconitate + H2O (R01325, EC 4.2.1.3). Catalysed by aconitate hydratase A / 2-methylisocitrate dehydratase: SAVC_05995. Then: Isocitrate <=> cis-Aconitate + H2O (R01900, EC 4.2.1.3). Catalysed by aconitate hydratase A / 2-methylisocitrate dehydratase: SAVC_05995. Alternatively: Citrate <=> Isocitrate (R01324, EC 4.2.1.3). Catalysed by aconitate hydratase A / 2-methylisocitrate dehydratase: SAVC_05995.
3) Isocitrate => 2-Oxoglutarate. Isocitrate + NADP+ <=> Oxalosuccinate + NADPH + H+ (R01899, EC 1.1.1.42). Catalysed by isocitrate dehydrogenase: SAVC_07675. Then: Oxalosuccinate <=> 2-Oxoglutarate + CO2 (R00268, EC 1.1.1.42). Catalysed by isocitrate dehydrogenase: SAVC_07675. Alternatively: Isocitrate + NADP+ <=> 2-Oxoglutarate + CO2 + NADPH + H+ (R00267, EC 1.1.1.42). Catalysed by isocitrate dehydrogenase: SAVC_07675.
4) 2-Oxoglutarate + Enzyme N6-(lipoyl)lysine => [Dihydrolipoyllysine-residue succinyltransferase] S-succinyldihydrolipoyllysine. 2-Oxoglutarate + Thiamin diphosphate <=> 3-Carboxy-1-hydroxypropyl-ThPP + CO2 (R00621, EC 1.2.4.2). Catalysed by 2-oxoglutarate dehydrogenase E1 component: sucA (SAVC_06315). Then: 3-Carboxy-1-hydroxypropyl-ThPP + Enzyme N6-(lipoyl)lysine <=> [Dihydrolipoyllysine-residue succinyltransferase] S-succinyldihydrolipoyllysine + Thiamin diphosphate (R03316, EC 1.2.4.2). Catalysed by 2-oxoglutarate dehydrogenase E1 component: sucA. Alternatively: 2-Oxoglutarate + Enzyme N6-(lipoyl)lysine <=> [Dihydrolipoyllysine-residue succinyltransferase] S-succinyldihydrolipoyllysine + CO2 (R01700, EC 1.2.4.2). Catalysed by 2-oxoglutarate dehydrogenase E1 component: sucA.
5) [Dihydrolipoyllysine-residue succinyltransferase] S-succinyldihydrolipoyllysine <=> Succinyl-CoA + Enzyme N6-(dihydrolipoyl)lysine. Succinyl-CoA + Enzyme N6-(dihydrolipoyl)lysine <=> CoA + [Dihydrolipoyllysine-residue succinyltransferase] S-succinyldihydrolipoyllysine (R02570, EC 2.3.1.61). Catalysed by 2-oxoglutarate dehydrogenase E2 component (dihydrolipoamide succinyltransferase): SAVC_06310.
6) Enzyme N6-(dihydrolipoyl)lysine <=> Enzyme N6-(lipoyl)lysine. Enzyme N6-(dihydrolipoyl)lysine + NAD+ <=> Enzyme N6-(lipoyl)lysine + NADH + H+ (R07618, EC 1.8.1.4). Catalysed by dihydrolipoyl dehydrogenase: SAVC_04640, SAVC_06840.
Alternative to steps 4-5: 2-Oxoglutarate <=> Succinyl-CoA. 2 Reduced ferredoxin + Succinyl-CoA + CO2 + 2 H+ <=> 2 Oxidized ferredoxin + 2-Oxoglutarate + CoA (R01197, EC 1.2.7.11, 1.2.7.3). Catalysed by 2-oxoglutarate/2-oxoacid ferredoxin oxidoreductase subunit alpha: SAVC_05610; 2-oxoglutarate/2-oxoacid ferredoxin oxidoreductase subunit beta: SAVC_05615.
7) Succinyl-CoA <=> Succinate. ATP + Succinate + CoA <=> ADP + Orthophosphate + Succinyl-CoA (R00405, EC 6.2.1.5). Catalysed by succinyl-CoA synthetase alpha subunit: SAVC_05395; succinyl-CoA synthetase beta subunit: sucC (SAVC_05390).
8) Succinate <=> Fumarate. Quinone + Succinate <=> Hydroquinone + Fumarate (R02164, EC 1.3.5.1). Catalysed by succinate dehydrogenase flavoprotein subunit: sdhA (SAVC_04905); succinate dehydrogenase iron-sulfur subunit: sdhB (SAVC_04910); succinate dehydrogenase cytochrome b subunit: SAVC_04900.
9) Fumarate <=> (S)-Malate. (S)-Malate <=> Fumarate + H2O (R01082, EC 4.2.1.2). Catalysed by fumarate hydratase, class II: fumC (SAVC_08500).
10) (S)-Malate => Oxaloacetate. (S)-Malate + Quinone <=> Oxaloacetate + Hydroquinone (R00361, EC 1.1.5.4). Catalysed by malate dehydrogenase (quinone): SAVC_10695, SAVC_11900.

Pyruvate oxidation, pyruvate => acetyl-CoA (module M00307, complete in this genome):
1) Pyruvate + Thiamin diphosphate => 2-(alpha-Hydroxyethyl)thiamine diphosphate. Pyruvate + Thiamin diphosphate <=> 2-(alpha-Hydroxyethyl)thiamine diphosphate + CO2 (R00014, EC 1.2.4.1). Catalysed by pyruvate dehydrogenase E1 component subunit alpha: SAVC_04625; pyruvate dehydrogenase E1 component subunit beta: SAVC_04630.
2) 2-(alpha-Hydroxyethyl)thiamine diphosphate + Enzyme N6-(lipoyl)lysine <=> [Dihydrolipoyllysine-residue acetyltransferase] S-acetyldihydrolipoyllysine + Thiamin diphosphate (R03270, EC 1.2.4.1). Catalysed by pyruvate dehydrogenase E1 component subunit alpha: SAVC_04625; pyruvate dehydrogenase E1 component subunit beta: SAVC_04630.
3) [Dihydrolipoyllysine-residue acetyltransferase] S-acetyldihydrolipoyllysine <=> Acetyl-CoA + Enzyme N6-(dihydrolipoyl)lysine. Acetyl-CoA + Enzyme N6-(dihydrolipoyl)lysine <=> CoA + [Dihydrolipoyllysine-residue acetyltransferase] S-acetyldihydrolipoyllysine (R02569, EC 2.3.1.12). Catalysed by pyruvate dehydrogenase E2 component (dihydrolipoyllysine-residue acetyltransferase): SAVC_04635.
Alternative to steps 1-3: Pyruvate => Acetyl-CoA. Pyruvate + CoA + NAD+ <=> Acetyl-CoA + CO2 + NADH + H+ (R00209, EC 1.2.1.104). Catalysed by pyruvate dehydrogenase E1 component subunit alpha: SAVC_04625; pyruvate dehydrogenase E1 component subunit beta: SAVC_04630; dihydrolipoyl dehydrogenase: SAVC_04640, SAVC_06840; pyruvate dehydrogenase E2 component (dihydrolipoyllysine-residue acetyltransferase): SAVC_04635. Alternatively: 2 Reduced ferredoxin + Acetyl-CoA + CO2 + 2 H+ <=> 2 Oxidized ferredoxin + Pyruvate + CoA (R01196, EC 1.2.7.11). Catalysed by 2-oxoglutarate/2-oxoacid ferredoxin oxidoreductase subunit alpha: SAVC_05610; 2-oxoglutarate/2-oxoacid ferredoxin oxidoreductase subunit beta: SAVC_05615.
4) Enzyme N6-(dihydrolipoyl)lysine <=> Enzyme N6-(lipoyl)lysine. Reaction R07618 (SAVC_04640, SAVC_06840), as in step 6 of module M00009.

Further reactions:
Oxaloacetate => Phosphoenolpyruvate. ATP + Oxaloacetate <=> ADP + Phosphoenolpyruvate + CO2 (R00341, EC 4.1.1.49). Catalysed by phosphoenolpyruvate carboxykinase (ATP): SAVC_08165.
Pyruvate => Oxaloacetate. ATP + Pyruvate + HCO3- <=> ADP + Orthophosphate + Oxaloacetate (R00344, EC 6.4.1.1). Catalysed by pyruvate carboxylase: SAVC_04735.

Compounds on the reference map, across all species:
Pyruvate; Acetyl-CoA; 2-Oxoglutarate; Oxaloacetate; Succinate; Thiamin diphosphate; Phosphoenolpyruvate; Succinyl-CoA; Fumarate; (S)-Malate; Citrate; Isocitrate; cis-Aconitate; 2-(alpha-Hydroxyethyl)thiamine diphosphate; Oxalosuccinate; 3-Carboxy-1-hydroxypropyl-ThPP; Enzyme N6-(lipoyl)lysine; Enzyme N6-(dihydrolipoyl)lysine; [Dihydrolipoyllysine-residue succinyltransferase] S-succinyldihydrolipoyllysine; [Dihydrolipoyllysine-residue acetyltransferase] S-acetyldihydrolipoyllysine

Modules complete in this genome:
Citrate cycle, first carbon oxidation, oxaloacetate => 2-oxoglutarate (M00010)
Citrate cycle, second carbon oxidation, 2-oxoglutarate => oxaloacetate (M00011)
Gluconeogenesis, oxaloacetate => fructose-6P (M00003)
Citrate cycle (TCA cycle, Krebs cycle) (M00009)
Pyruvate oxidation, pyruvate => acetyl-CoA (M00307)

Related pathways:
Glycolysis / Gluconeogenesis; Ascorbate and aldarate metabolism; Fatty acid biosynthesis; Fatty acid degradation; Oxidative phosphorylation; Arginine biosynthesis; Alanine, aspartate and glutamate metabolism; Valine, leucine and isoleucine degradation; Tyrosine metabolism; D-Amino acid metabolism; Glyoxylate and dicarboxylate metabolism
